Thiamine metabolism - Neisseria meningitidis FAM18 (serogroup C)
KEGG pathway nmc00730
Organism: Neisseria meningitidis FAM18 (serogroup C) (Prokaryotes > Bacteria > Betaproteobacteria > Neisseria)
Projected from a reference pathway through KEGG orthologs, so not all of it need apply to this organism.
Class: Metabolism > Metabolism of cofactors and vitamins

Thiamine biosynthesis, prokaryotes, AIR (+ DXP/glycine) => TMP/TPP (module M00895, partly present):
1. Sulfur-carrier protein => Adenylyl-[sulfur-carrier protein]. Reaction R07459. No gene is listed for this step.
2. Adenylyl-[sulfur-carrier protein] => Thiocarboxy-[sulfur-carrier protein]. Reaction R07461. No gene is listed for this step.
3. New starting compound: Glycine => Iminoglycine. Glycine + Oxygen <=> Iminoglycine + Hydrogen peroxide (R07463, EC 1.4.3.19). Catalysed by glycine oxidase: NMC2049.
4. 1-Deoxy-D-xylulose 5-phosphate + Iminoglycine + Thiocarboxy-[sulfur-carrier protein] => 2-[(2R,5Z)-2-Carboxy-4-methylthiazol-5(2H)-ylidene]ethyl phosphate. 1-Deoxy-D-xylulose 5-phosphate + Iminoglycine + Thiocarboxy-[sulfur-carrier protein] <=> 2-[(2R,5Z)-2-Carboxy-4-methylthiazol-5(2H)-ylidene]ethyl phosphate + Sulfur-carrier protein + 2 H2O (R10247, EC 2.8.1.10). Catalysed by thiazole synthase: thiG (NMC2052).
5. 2-[(2R,5Z)-2-Carboxy-4-methylthiazol-5(2H)-ylidene]ethyl phosphate => 2-(2-Carboxy-4-methylthiazol-5-yl)ethyl phosphate. Reaction R09977. No gene is listed for this step.
6. New starting compound: Aminoimidazole ribotide => 4-Amino-2-methyl-5-(phosphooxymethyl)pyrimidine. Aminoimidazole ribotide + S-Adenosyl-L-methionine <=> 4-Amino-2-methyl-5-(phosphooxymethyl)pyrimidine + 5'-Deoxyadenosine + L-Methionine + Formate + CO (R03472, EC 4.1.99.17). Catalysed by phosphomethylpyrimidine synthase: thiC (NMC2021).
7. 4-Amino-2-methyl-5-(phosphooxymethyl)pyrimidine => 4-Amino-5-hydroxymethyl-2-methylpyrimidine diphosphate. ATP + 4-Amino-2-methyl-5-(phosphooxymethyl)pyrimidine <=> ADP + 4-Amino-5-hydroxymethyl-2-methylpyrimidine diphosphate (R04509, EC 2.7.4.7). Catalysed by hydroxymethylpyrimidine/phosphomethylpyrimidine kinase: thiD (NMC1538).
8. 4-Amino-5-hydroxymethyl-2-methylpyrimidine diphosphate + 2-(2-Carboxy-4-methylthiazol-5-yl)ethyl phosphate => Thiamin monophosphate. 4-Amino-5-hydroxymethyl-2-methylpyrimidine diphosphate + 2-(2-Carboxy-4-methylthiazol-5-yl)ethyl phosphate <=> Thiamin monophosphate + Diphosphate + CO2 (R10712, EC 2.5.1.3). Catalysed by thiamine-phosphate pyrophosphorylase: thiE (NMC2050).
9. Thiamin monophosphate => Thiamin diphosphate. ATP + Thiamin monophosphate <=> ADP + Thiamin diphosphate (R00617, EC 2.7.4.16). Catalysed by thiamine-monophosphate kinase: thiL (NMC1782).

Thiamine salvage pathway, HMP/HET => TMP (module M00899, partly present):
1. 5-(2-Hydroxyethyl)-4-methylthiazole => 4-Methyl-5-(2-phosphooxyethyl)thiazole. Reaction R04448. No gene is listed for this step.
2. New starting compound: 4-Amino-5-hydroxymethyl-2-methylpyrimidine => 4-Amino-2-methyl-5-(phosphooxymethyl)pyrimidine. ATP + 4-Amino-5-hydroxymethyl-2-methylpyrimidine <=> ADP + 4-Amino-2-methyl-5-(phosphooxymethyl)pyrimidine (R03471, EC 2.7.1.49). Catalysed by hydroxymethylpyrimidine/phosphomethylpyrimidine kinase: thiD.
3. 4-Amino-2-methyl-5-(phosphooxymethyl)pyrimidine => 4-Amino-5-hydroxymethyl-2-methylpyrimidine diphosphate. Reaction R04509 (thiD), as in step 7 of module M00895.
4. 4-Amino-5-hydroxymethyl-2-methylpyrimidine diphosphate + 4-Methyl-5-(2-phosphooxyethyl)thiazole => Thiamin monophosphate. 4-Amino-5-hydroxymethyl-2-methylpyrimidine diphosphate + 4-Methyl-5-(2-phosphooxyethyl)thiazole <=> Diphosphate + Thiamin monophosphate (R03223, EC 2.5.1.3). Catalysed by thiamine-phosphate pyrophosphorylase: thiE.

Further reactions:
  Thiamin monophosphate => Thiamine. Thiamin monophosphate + H2O <=> Thiamine + Orthophosphate (R02135, EC 3.1.3.100). Catalysed by ribosome biogenesis GTPase / thiamine phosphate phosphatase: NMC0257.
  Thiamin diphosphate => Thiamin monophosphate. Thiamin diphosphate + H2O <=> Thiamin monophosphate + Orthophosphate (R00615, EC 3.6.1.-). Catalysed by ribosome biogenesis GTPase / thiamine phosphate phosphatase: NMC0257.
  Thiamin diphosphate => Thiamin triphosphate. Thiamin diphosphate + ADP <=> Thiamin triphosphate + AMP (R11319, EC 2.7.4.3). Catalysed by adenylate kinase: adk (NMC0767).
  D-Glyceraldehyde 3-phosphate + Pyruvate => 1-Deoxy-D-xylulose 5-phosphate. Pyruvate + D-Glyceraldehyde 3-phosphate <=> 1-Deoxy-D-xylulose 5-phosphate + CO2 (R05636, EC 2.2.1.7). Catalysed by 1-deoxy-D-xylulose-5-phosphate synthase: dxs (NMC0352).
  [Enzyme]-cysteine + L-Cysteine => [Enzyme]-S-sulfanylcysteine. [Enzyme]-cysteine + L-Cysteine <=> [Enzyme]-S-sulfanylcysteine + L-Alanine (R07460, EC 2.8.1.7). Catalysed by cysteine desulfurase: NMC1315.
